One subsystem of SRR9205963.asm1 (Gibbons-Lab/2021_microbiome_course_data), a genome-scale metabolic model of an organism or community that the file does not name: 153 reactions and 46 genes.
The model file names no subsystems; reactions are grouped by the subsystem or pathway that their identifiers have in BiGG, VMH, KEGG or MetaCyc, so a group may be only a fragment of its pathway.

1. 1,2 diacylglycerol transport via flipping (periplasm to cytoplasm, n-C14:0)
   1,2-Diacyl-sn-glycerol (ditetradecanoyl, n-C14:0) [periplasm] → 1,2-Diacyl-sn-glycerol (ditetradecanoyl, n-C14:0) [cytosol]
   MetaNetX MNXR94676

2. 1,2 diacylglycerol transport via flipping (periplasm to cytoplasm, n-C16:0)
   1,2-Diacyl-sn-glycerol (dihexadecanoyl, n-C16:0) [periplasm] → 1,2-Diacyl-sn-glycerol (dihexadecanoyl, n-C16:0) [cytosol]
   MetaNetX MNXR94678

3. 1,2 diacylglycerol transport via flipping (periplasm to cytoplasm, n-C18:0)
   1,2-Diacyl-sn-glycerol (dioctadecanoyl, n-C18:0) [periplasm] → 1,2-Diacyl-sn-glycerol (dioctadecanoyl, n-C18:0) [cytosol]
   MetaNetX MNXR94680

4. 1,2 diacylglycerol transport via flipping (periplasm to cytoplasm, n-C18:1)
   1,2-Diacyl-sn-glycerol (dioctadec-11-enoyl, n-C18:1) [periplasm] → 1,2-Diacyl-sn-glycerol (dioctadec-11-enoyl, n-C18:1) [cytosol]
   MetaNetX MNXR94681

5. 1,4-alpha-D-glucan transport via ABC system (periplasm)
   1,4-alpha-D-glucan [periplasm] + ATP [cytosol] + H2O [cytosol] → 1,4-alpha-D-glucan [cytosol] + ADP [cytosol] + H+ [cytosol] + Phosphate [cytosol]
   MetaNetX MNXR94693

6. 2-Acyl-sn-glycero-3-phosphoethanolamine (n-C12:0) transporter via facilitated diffusion (periplasm)
   2-Acyl-sn-glycero-3-phosphoethanolamine (n-C12:0) [periplasm] → 2-Acyl-sn-glycero-3-phosphoethanolamine (n-C12:0) [cytosol]
   MetaNetX MNXR94750

7. 2-Acyl-sn-glycero-3-phosphoethanolamine (n-C14:0) transporter via facilitated diffusion (periplasm)
   2-Acyl-sn-glycero-3-phosphoethanolamine (n-C14:0) [periplasm] → 2-Acyl-sn-glycero-3-phosphoethanolamine (n-C14:0) [cytosol]
   MetaNetX MNXR94751

8. 2-Acyl-sn-glycero-3-phosphoethanolamine (n-C14:1) transporter via facilitated diffusion (periplasm)
   2-Acyl-sn-glycero-3-phosphoethanolamine (n-C14:1) [periplasm] → 2-Acyl-sn-glycero-3-phosphoethanolamine (n-C14:1) [cytosol]
   MetaNetX MNXR94752

9. 2-Acyl-sn-glycero-3-phosphoethanolamine (n-C16:0) transporter via facilitated diffusion (periplasm)
   2-Acyl-sn-glycero-3-phosphoethanolamine (n-C16:0) [periplasm] → 2-Acyl-sn-glycero-3-phosphoethanolamine (n-C16:0) [cytosol]
   Genes: k141_73_20
   MetaNetX MNXR94753

10. 2-Acyl-sn-glycero-3-phosphoethanolamine (n-C16:1) transporter via facilitated diffusion (periplasm)
   2-Acyl-sn-glycero-3-phosphoethanolamine (n-C16:1) [periplasm] → 2-Acyl-sn-glycero-3-phosphoethanolamine (n-C16:1) [cytosol]
   Genes: k141_73_20
   MetaNetX MNXR94754

11. 2-Acyl-sn-glycero-3-phosphoethanolamine (n-C18:0) transporter via facilitated diffusion (periplasm)
   2-Acyl-sn-glycero-3-phosphoethanolamine (n-C18:0) [periplasm] → 2-Acyl-sn-glycero-3-phosphoethanolamine (n-C18:0) [cytosol]
   Genes: k141_73_20
   MetaNetX MNXR94755

12. 2-Acyl-sn-glycero-3-phosphoethanolamine (n-C18:1) transporter via facilitated diffusion (periplasm)
   2-Acyl-sn-glycero-3-phosphoethanolamine (n-C18:1) [periplasm] → 2-Acyl-sn-glycero-3-phosphoethanolamine (n-C18:1) [cytosol]
   Genes: k141_73_20
   MetaNetX MNXR94756

13. 2-Acyl-sn-glycero-3-phosphoglycerol (n-C12:0) transporter via facilitated diffusion (periplasm)
   2-Acyl-sn-glycero-3-phosphoglycerol (n-C12:0) [periplasm] → 2-Acyl-sn-glycero-3-phosphoglycerol (n-C12:0) [cytosol]
   MetaNetX MNXR94764

14. 2-Acyl-sn-glycero-3-phosphoglycerol (n-C14:1) transporter via facilitated diffusion (periplasm)
   2-Acyl-sn-glycero-3-phosphoglycerol (n-C14:1) [periplasm] → 2-Acyl-sn-glycero-3-phosphoglycerol (n-C14:1) [cytosol]
   MetaNetX MNXR94766

15. 2-Acyl-sn-glycero-3-phosphoglycerol (n-C16:0) transporter via facilitated diffusion (periplasm)
   2-Acyl-sn-glycero-3-phosphoglycerol (n-C16:0) [periplasm] → 2-Acyl-sn-glycero-3-phosphoglycerol (n-C16:0) [cytosol]
   Genes: k141_73_20
   MetaNetX MNXR94767

16. 2-Acyl-sn-glycero-3-phosphoglycerol (n-C16:1) transporter via facilitated diffusion (periplasm)
   2-Acyl-sn-glycero-3-phosphoglycerol (n-C16:1) [periplasm] → 2-Acyl-sn-glycero-3-phosphoglycerol (n-C16:1) [cytosol]
   Genes: k141_73_20
   MetaNetX MNXR94768

17. 2-Acyl-sn-glycero-3-phosphoglycerol (n-C18:0) transporter via facilitated diffusion (periplasm)
   2-Acyl-sn-glycero-3-phosphoglycerol (n-C18:0) [periplasm] → 2-Acyl-sn-glycero-3-phosphoglycerol (n-C18:0) [cytosol]
   Genes: k141_73_20
   MetaNetX MNXR94769

18. 2-Acyl-sn-glycero-3-phosphoglycerol (n-C18:1) transporter via facilitated diffusion (periplasm)
   2-Acyl-sn-glycero-3-phosphoglycerol (n-C18:1) [periplasm] → 2-Acyl-sn-glycero-3-phosphoglycerol (n-C18:1) [cytosol]
   Genes: k141_73_20
   MetaNetX MNXR94770

19. D Glycerate 2 phosphate phosphate antiporter periplasm
   D-Glycerate 2-phosphate [periplasm] + Phosphate [cytosol] → D-Glycerate 2-phosphate [cytosol] + Phosphate [periplasm]
   Genes: k141_19_74
   MetaNetX MNXR94825

20. 3 Phospho D glycerate phosphate antiporter periplasm
   3-Phospho-D-glycerate [periplasm] + Phosphate [cytosol] → 3-Phospho-D-glycerate [cytosol] + Phosphate [periplasm]
   Genes: k141_19_74
   MetaNetX MNXR94972

21. Adenosine transport in via proton symport (periplasm)
   Adenosine [periplasm] + H+ [periplasm] → Adenosine [cytosol] + H+ [cytosol]
   Genes: k141_71_31
   Rhea 29987, 29988; MetaNetX MNXR95461

22. D-alanyl-D-alanine (DalaDala) transport via ABC system (periplasm)
   D-Alanyl-D-alanine [periplasm] + ATP [cytosol] + H2O [cytosol] → ADP [cytosol] + D-Alanyl-D-alanine [cytosol] + H+ [cytosol] + Phosphate [cytosol]
   Genes: k141_37_28
   MetaNetX MNXR95677

23. L-alanine transport via ABC system (periplasm)
   L-Alanine [periplasm] + ATP [cytosol] + H2O [cytosol] → ADP [cytosol] + L-Alanine [cytosol] + H+ [cytosol] + Phosphate [cytosol]
   Genes: k141_8_19 or (k141_62_179 and k141_8_19)
   MetaNetX MNXR95703

24. L-alanine transport in via sodium symport (periplasm)
   L-Alanine [periplasm] + Sodium [periplasm] → L-Alanine [cytosol] + Sodium [cytosol]
   Genes: k141_61_153
   Rhea 29283, 29284; MetaNetX MNXR95692

25. Ampicilin transport  periplasm
   Ampicillin [periplasm] → Ampicillin [cytosol]

26. L-aspartate transport via ABC system (periplasm), EC 3.6.3.21
   L-Aspartate [periplasm] + ATP [cytosol] + H2O [cytosol] → ADP [cytosol] + L-Aspartate [cytosol] + H+ [cytosol] + Phosphate [cytosol]
   Genes: k141_49_34 or k141_74_47
   Rhea 29039, 29040; MetaNetX MNXR96103

27. L-aspartate uptake via facillitated diffusion
   L-Aspartate [periplasm] ⇌ L-Aspartate [cytosol]
   Genes: k141_72_6

28. Calcium transport via ABC system (periplasm), EC 3.6.3.8
   ATP [cytosol] + Calcium [periplasm] + H2O [cytosol] → ADP [cytosol] + Calcium [cytosol] + H+ [cytosol] + Phosphate [cytosol]
   Genes: k141_63_12
   Rhea 18105, 18106; MetaNetX MNXR96434

29. Cadmium (Cd+2) transport out via proton antiport (periplasm)
   Cadmium [cytosol] + H+ [periplasm] + Potassium [periplasm] → Cadmium [periplasm] + H+ [cytosol] + Potassium [cytosol]
   Genes: k141_50_71 or k141_75_28 or (k141_31_209 and k141_50_71) or (k141_31_209 and k141_75_28)
   MetaNetX MNXR96498

30. L-Cysteinylglycine (Cys-Gly) transport via ABC system (periplasm)
   ATP [cytosol] + Cys Gly [periplasm] + H2O [cytosol] → ADP [cytosol] + Cys Gly [cytosol] + H+ [cytosol] + Phosphate [cytosol]
   Genes: k141_37_28
   MetaNetX MNXR96656

31. Choline transport via ABC system (periplasm)
   ATP [cytosol] + Choline [periplasm] + H2O [cytosol] → ADP [cytosol] + Choline [cytosol] + H+ [cytosol] + Phosphate [cytosol]
   Genes: k141_42_62 or k141_49_34
   Rhea 38715, 38716; MetaNetX MNXR96691

32. Chloramphenicol transport via diffusion  periplasm to cytosol
   Chloramphenicol [periplasm] → Chloramphenicol [cytosol]

33. CO2 transporter via diffusion (periplasm)
   CO2 [periplasm] ⇌ CO2 [cytosol]
   Genes: none (spontaneous)
   MetaNetX MNXR96810

34. Cobalt transport out via proton antiporter (periplasm)
   Co2+ [cytosol] + H+ [periplasm] + Potassium [periplasm] → Co2+ [periplasm] + H+ [cytosol] + Potassium [cytosol]
   Genes: k141_50_71 or k141_75_28 or (k141_31_209 and k141_50_71) or (k141_31_209 and k141_75_28)
   MetaNetX MNXR96822

35. Copper transport via ABC system (periplasm), EC 3.6.3.4
   ATP [cytosol] + Copper [periplasm] + H2O [cytosol] → ADP [cytosol] + Copper [cytosol] + H+ [cytosol] + Phosphate [cytosol]
   Genes: k141_50_93 or (k141_62_142 and k141_62_202)
   Rhea 10376, 10377; MetaNetX MNXR96952

36. Cytidine transport in via proton symport (periplasm)
   Cytidine [periplasm] + H+ [periplasm] → Cytidine [cytosol] + H+ [cytosol]
   Genes: k141_71_31
   Rhea 29983, 29984; MetaNetX MNXR97044

37. Deoxyadenosine transport in via proton symport (periplasm)
   Deoxyadenosine [periplasm] + H+ [periplasm] → Deoxyadenosine [cytosol] + H+ [cytosol]
   Genes: k141_71_31
   Rhea 29979, 29980; MetaNetX MNXR97080

38. D-alanine transport via ABC peptide transporter
   D-Alanine [periplasm] + ATP [cytosol] + H2O [cytosol] → ADP [cytosol] + D-Alanine [cytosol] + H+ [cytosol] + Phosphate [cytosol]
   Genes: k141_19_66 and k141_8_19

39. Deoxycytidine transport in via proton symport (periplasm)
   Deoxycytidine [periplasm] + H+ [periplasm] → Deoxycytidine [cytosol] + H+ [cytosol]
   Genes: k141_71_31
   Rhea 29975, 29976; MetaNetX MNXR97209

40. Deoxyguanosine transport in via proton symport (periplasm)
   Deoxyguanosine [periplasm] + H+ [periplasm] → Deoxyguanosine [cytosol] + H+ [cytosol]
   Genes: k141_71_31
   MetaNetX MNXR97325

41. Deoxyinosine transport in via proton symport (periplasm)
   Deoxyinosine [periplasm] + H+ [periplasm] → Deoxyinosine [cytosol] + H+ [cytosol]
   Genes: k141_71_31
   Rhea 29971, 29972; MetaNetX MNXR97465

42. Deoxyuridine transport in via proton symport (periplasm)
   Deoxyuridine [periplasm] + H+ [periplasm] → Deoxyuridine [cytosol] + H+ [cytosol]
   Genes: k141_71_31
   Rhea 29967, 29968; MetaNetX MNXR97820

43. Fructose-6-phosphate transport via phosphate antiport (periplasm)
   D-Fructose 6-phosphate [periplasm] + 2 Phosphate [cytosol] → D-Fructose 6-phosphate [cytosol] + 2 Phosphate [periplasm]
   Genes: k141_19_74
   MetaNetX MNXR99079

44. Formaldehyde transport via diffusion (periplasm)
   Formaldehyde [periplasm] ⇌ Formaldehyde [cytosol]
   Genes: none (spontaneous)
   MetaNetX MNXR99238

45. Iron (III) transport via ABC system (GTP) (periplasm)
   Iron (Fe3+) [periplasm] + GTP [cytosol] + H2O [cytosol] → Iron (Fe3+) [cytosol] + GDP [cytosol] + H+ [cytosol] + Phosphate [cytosol]
   Genes: k141_49_44
   MetaNetX MNXR99513

46. Enterochelin transport2 via ABC system periplasm
   ATP [cytosol] + Enterochelin [cytosol] + H2O [cytosol] → ADP [cytosol] + Enterochelin [periplasm] + H+ [cytosol] + Phosphate [cytosol]
   Genes: k141_28_11
   MetaNetX MNXR99542

47. Fumarate transport via diffusion in (periplasm)
   Fumarate [periplasm] ⇌ Fumarate [cytosol]
   Genes: k141_72_6

48. Glucose-6-phosphate transport via phosphate antiport (periplasm)
   D-Glucose 6-phosphate [periplasm] + 2 Phosphate [cytosol] → D-Glucose 6-phosphate [cytosol] + 2 Phosphate [periplasm]
   Genes: k141_19_74
   MetaNetX MNXR99913

49. D-galactose transport in via proton symport (periplasm)
   D-Galactose [periplasm] + H+ [periplasm] → D-Galactose [cytosol] + H+ [cytosol]
   Genes: k141_61_125
   Rhea 29019, 29020; MetaNetX MNXR100026

50. D-Glucosamine 6-phosphate transport via phosphate antiport (periplasm)
   D-Glucosamine 6-phosphate [periplasm] + 2 Phosphate [cytosol] → D-Glucosamine 6-phosphate [cytosol] + 2 Phosphate [periplasm]
   Genes: k141_19_74
   MetaNetX MNXR100032

51. D-glucuronate transport via proton symport, reversible (periplasm)
   D-Glucuronate [periplasm] + H+ [periplasm] → D-Glucuronate [cytosol] + H+ [cytosol]
   Genes: k141_73_38
   Rhea 28955, 28956; MetaNetX MNXR100234

52. D-glucose transport in via proton symport (periplasm)
   D-Glucose [periplasm] + H+ [periplasm] → D-Glucose [cytosol] + H+ [cytosol]
   Genes: k141_61_125
   MetaNetX MNXR100238

53. L-glutamine transport via ABC system (periplasm), EC 3.6.3.21
   ATP [cytosol] + L-Glutamine [periplasm] + H2O [cytosol] → ADP [cytosol] + L-Glutamine [cytosol] + H+ [cytosol] + Phosphate [cytosol]
   Genes: k141_49_34 or k141_74_47
   Rhea 29895, 29896; MetaNetX MNXR100258

54. L-glutamate transport via ABC system (periplasm), EC 3.6.3.21
   ATP [cytosol] + L-Glutamate [periplasm] + H2O [cytosol] → ADP [cytosol] + L-Glutamate [cytosol] + H+ [cytosol] + Phosphate [cytosol]
   Genes: k141_49_34 or k141_74_47
   Rhea 29035, 29036; MetaNetX MNXR100299

55. Glycerol-3-phosphate : phosphate antiporter (periplasm)
   Glycerol 3-phosphate [periplasm] + Phosphate [cytosol] → Glycerol 3-phosphate [cytosol] + Phosphate [periplasm]
   Genes: k141_19_74
   Rhea 29015, 29016; MetaNetX MNXR100321

56. Glycerol transport via channel (periplasm)
   Glycerol [cytosol] ⇌ Glycerol [periplasm]
   Genes: none (spontaneous)
   Rhea 29675, 29676; MetaNetX MNXR100343

57. Glycine transport in via sodium symport (periplasm)
   Glycine [periplasm] + Sodium [periplasm] → Glycine [cytosol] + Sodium [cytosol]
   Genes: k141_61_153
   MetaNetX MNXR100351

58. Guanosine transport in via proton symport (periplasm)
   Guanosine [periplasm] + H+ [periplasm] → Guanosine [cytosol] + H+ [cytosol]
   Genes: k141_71_31
   MetaNetX MNXR100434

59. Glutathione export via ABC system (cytoplasm to periplasm)
   ATP [cytosol] + Reduced glutathione [cytosol] + H2O [cytosol] → ADP [cytosol] + Reduced glutathione [periplasm] + H+ [cytosol] + Phosphate [cytosol]
   Genes: k141_28_11
   Rhea 29787, 29788; MetaNetX MNXR100447

60. H2O transport via diffusion (periplasm)
   H2O [periplasm] ⇌ H2O [cytosol]
   Genes: none (spontaneous)
   Rhea 29667, 29668; MetaNetX MNXR98641

61. Hydrogen transport diffusion (periplasm)
   Hydrogen [periplasm] ⇌ Hydrogen [cytosol]
   Genes: none (spontaneous)
   MetaNetX MNXR100495

62. Mercury  Hg2  transport via diffusion  periplasm to cytoplasm
   Mercury charged 2 [periplasm] → Mercury charged 2 [cytosol]

63. H+/K+ gastric/non-gastric P-ATPase and ABC ATPase (periplasm), EC 3.6.3.10, 3.6.3.12
   ATP [cytosol] + H2O [cytosol] + Potassium [periplasm] → ADP [cytosol] + H+ [periplasm] + Potassium [cytosol] + Phosphate [cytosol]
   Genes: k141_61_117 and k141_61_118 and k141_61_119
   Rhea 16777, 16778; MetaNetX MNXR100657

64. L-isoleucine transport via ABC system (periplasm)
   ATP [cytosol] + H2O [cytosol] + L-Isoleucine [periplasm] → ADP [cytosol] + H+ [cytosol] + L-Isoleucine [cytosol] + Phosphate [cytosol]
   Genes: k141_62_179 or k141_74_47 or k141_8_19 or (k141_19_66 and k141_8_19) or (k141_62_179 and k141_8_19)
   Rhea 29819, 29820; MetaNetX MNXR100821

65. Indole transport via proton symport, irreversible (periplasm)
   H+ [periplasm] + Indole [periplasm] → H+ [cytosol] + Indole [cytosol]
   Genes: k141_49_47 or k141_62_119 or (k141_49_47 and k141_50_71) or (k141_50_71 and k141_62_119)
   Rhea 29227, 29228; MetaNetX MNXR100835

66. Inosine transport in via proton symport (periplasm)
   H+ [periplasm] + Inosine [periplasm] → H+ [cytosol] + Inosine [cytosol]
   Genes: k141_71_31
   Rhea 29963, 29964; MetaNetX MNXR100850

67. Lactose transport via proton aniport (periplasm)
   H+ [periplasm] + Lactose [cytosol] → H+ [cytosol] + Lactose [periplasm]
   Genes: k141_74_55
   Rhea 28863, 28864; MetaNetX MNXR101026

68. L-leucine transport via ABC system (periplasm)
   ATP [cytosol] + H2O [cytosol] + L-Leucine [periplasm] → ADP [cytosol] + H+ [cytosol] + L-Leucine [cytosol] + Phosphate [cytosol]
   Genes: k141_62_179 or k141_74_47 or k141_8_19 or (k141_19_66 and k141_8_19) or (k141_62_179 and k141_8_19)
   Rhea 29807, 29808; MetaNetX MNXR101054

69. L-lysine transport via ABC system (periplasm), EC 3.6.3.21
   ATP [cytosol] + H2O [cytosol] + L-Lysine [periplasm] → ADP [cytosol] + H+ [cytosol] + L-Lysine [cytosol] + Phosphate [cytosol]
   Genes: k141_74_47
   Rhea 29887, 29888; MetaNetX MNXR101265

70. L-Lyxose transport via proton symport (periplasm)
   H+ [periplasm] + L-Lyxose [periplasm] → H+ [cytosol] + L-Lyxose [cytosol]
   Genes: k141_36_26
   MetaNetX MNXR101271

71. Mannose-6-phosphate transport via phosphate antiport (periplasm)
   D-Mannose 6-phosphate [periplasm] + 2 Phosphate [cytosol] → D-Mannose 6-phosphate [cytosol] + 2 Phosphate [periplasm]
   Genes: k141_19_74
   MetaNetX MNXR101384

72. Methanol reversible transport via diffusion (periplasm)
   Methanol [periplasm] ⇌ Methanol [cytosol]
   Genes: none (spontaneous)
   Rhea 34871, 34872; MetaNetX MNXR101464

73. L-methionine transport via ABC system (periplasm)
   ATP [cytosol] + H2O [cytosol] + L-Methionine [periplasm] → ADP [cytosol] + H+ [cytosol] + L-Methionine [cytosol] + Phosphate [cytosol]
   Genes: k141_39_202 or k141_42_130 or k141_74_47
   Rhea 29779, 29780; MetaNetX MNXR101489

74. Magnesium transport in via proton symport (periplasm)
   H+ [periplasm] + Magnesium [periplasm] → H+ [cytosol] + Magnesium [cytosol]
   Genes: k141_42_105
   MetaNetX MNXR101553

75. Manganese (Mn+2) transport in via proton symport (periplasm)
   H+ [periplasm] + Manganese [periplasm] → H+ [cytosol] + Manganese [cytosol]
   Genes: k141_52_31 or k141_62_202
   Rhea 29007, 29008; MetaNetX MNXR101681

76. Passive diffusion
   M-Xylene [periplasm] ⇌ M-Xylene [cytosol]
   MetaNetX MNXR101794

77. Ammonia transport out via proton antiport
   H+ [periplasm] + Ammonium [cytosol] → H+ [cytosol] + Ammonium [periplasm]
   Genes: k141_53_14

78. Nickel transport out via antiport (periplasm)
   H+ [periplasm] + Potassium [periplasm] + Nickel [cytosol] → H+ [cytosol] + Potassium [cytosol] + Nickel [periplasm]
   Genes: k141_50_71 or k141_75_28 or (k141_31_209 and k141_50_71) or (k141_31_209 and k141_75_28)
   MetaNetX MNXR101957

79. Phosphatidate transport via ABC system (n-C12:0, periplasm)
   ATP [cytosol] + H2O [cytosol] + 1,2-didodecanoyl-sn-glycerol 3-phosphate [cytosol] → ADP [cytosol] + H+ [cytosol] + 1,2-didodecanoyl-sn-glycerol 3-phosphate [periplasm] + Phosphate [cytosol]
   Genes: k141_28_11
   MetaNetX MNXR102304

80. Phosphatidate transport via ABC system (n-C14:0, periplasm)
   ATP [cytosol] + H2O [cytosol] + 1,2-ditetradecanoyl-sn-glycerol 3-phosphate [cytosol] → ADP [cytosol] + H+ [cytosol] + 1,2-ditetradecanoyl-sn-glycerol 3-phosphate [periplasm] + Phosphate [cytosol]
   Genes: k141_28_11
   MetaNetX MNXR102305

81. Phosphatidate transport via ABC system (n-C14:1, periplasm)
   ATP [cytosol] + H2O [cytosol] + 1,2-ditetradec-7-enoyl-sn-glycerol 3-phosphate [cytosol] → ADP [cytosol] + H+ [cytosol] + 1,2-ditetradec-7-enoyl-sn-glycerol 3-phosphate [periplasm] + Phosphate [cytosol]
   Genes: k141_28_11
   MetaNetX MNXR102306

82. Phosphatidate transport via ABC system (n-C16:0, periplasm)
   ATP [cytosol] + H2O [cytosol] + 1,2-dihexadecanoyl-sn-glycerol 3-phosphate [cytosol] → ADP [cytosol] + H+ [cytosol] + 1,2-dihexadecanoyl-sn-glycerol 3-phosphate [periplasm] + Phosphate [cytosol]
   Genes: k141_28_11
   MetaNetX MNXR102307

83. Phosphatidate transport via ABC system (n-C16:1, periplasm)
   ATP [cytosol] + H2O [cytosol] + 1,2-dihexadec-9-enoyl-sn-glycerol 3-phosphate [cytosol] → ADP [cytosol] + H+ [cytosol] + 1,2-dihexadec-9-enoyl-sn-glycerol 3-phosphate [periplasm] + Phosphate [cytosol]
   Genes: k141_28_11
   MetaNetX MNXR102308

84. Phosphatidate transport via ABC system (n-C18:0, periplasm)
   ATP [cytosol] + H2O [cytosol] + 1,2-dioctadecanoyl-sn-glycerol 3-phosphate [cytosol] → ADP [cytosol] + H+ [cytosol] + 1,2-dioctadecanoyl-sn-glycerol 3-phosphate [periplasm] + Phosphate [cytosol]
   Genes: k141_28_11
   MetaNetX MNXR102309

85. Phosphatidate transport via ABC system (n-C18:1, periplasm)
   ATP [cytosol] + H2O [cytosol] + 1,2-dioctadec-11-enoyl-sn-glycerol 3-phosphate [cytosol] → ADP [cytosol] + H+ [cytosol] + 1,2-dioctadec-11-enoyl-sn-glycerol 3-phosphate [periplasm] + Phosphate [cytosol]
   Genes: k141_28_11
   MetaNetX MNXR102310

86. Phosphatidylethanolamine transport via ABC system (n-C12:0, periplasm)
   ATP [cytosol] + H2O [cytosol] + Phosphatidylethanolamine (didodecanoyl, n-C12:0) [cytosol] → ADP [cytosol] + H+ [cytosol] + Phosphatidylethanolamine (didodecanoyl, n-C12:0) [periplasm] + Phosphate [cytosol]
   Genes: k141_28_11
   MetaNetX MNXR102441

87. Phosphatidylethanolamine transport via ABC system (n-C14:0, periplasm)
   ATP [cytosol] + H2O [cytosol] + Phosphatidylethanolamine (ditetradecanoyl, n-C14:0) [cytosol] → ADP [cytosol] + H+ [cytosol] + Phosphatidylethanolamine (ditetradecanoyl, n-C14:0) [periplasm] + Phosphate [cytosol]
   Genes: k141_28_11
   MetaNetX MNXR102442

88. Phosphatidylethanolamine transport via ABC system (n-C14:1, periplasm)
   ATP [cytosol] + H2O [cytosol] + Phosphatidylethanolamine (ditetradec-7-enoyl, n-C14:1) [cytosol] → ADP [cytosol] + H+ [cytosol] + Phosphatidylethanolamine (ditetradec-7-enoyl, n-C14:1) [periplasm] + Phosphate [cytosol]
   Genes: k141_28_11
   MetaNetX MNXR102443

89. Phosphatidylethanolamine transport via ABC system (n-C16:0, periplasm)
   ATP [cytosol] + H2O [cytosol] + Phosphatidylethanolamine (dihexadecanoyl, n-C16:0) [cytosol] → ADP [cytosol] + H+ [cytosol] + Phosphatidylethanolamine (dihexadecanoyl, n-C16:0) [periplasm] + Phosphate [cytosol]
   Genes: k141_28_11
   MetaNetX MNXR102444

90. Phosphatidylethanolamine transport via ABC system (n-C16:1, periplasm)
   ATP [cytosol] + H2O [cytosol] + Phosphatidylethanolamine (dihexadec-9enoyl, n-C16:1) [cytosol] → ADP [cytosol] + H+ [cytosol] + Phosphatidylethanolamine (dihexadec-9enoyl, n-C16:1) [periplasm] + Phosphate [cytosol]
   Genes: k141_28_11
   MetaNetX MNXR102445

91. Phosphatidylethanolamine transport via ABC system (n-C18:0, periplasm)
   ATP [cytosol] + H2O [cytosol] + Phosphatidylethanolamine (dioctadecanoyl, n-C18:0) [cytosol] → ADP [cytosol] + H+ [cytosol] + Phosphatidylethanolamine (dioctadecanoyl, n-C18:0) [periplasm] + Phosphate [cytosol]
   Genes: k141_28_11
   MetaNetX MNXR102450

92. Phosphatidylethanolamine transport via ABC system (n-C18:1, periplasm)
   ATP [cytosol] + H2O [cytosol] + Phosphatidylethanolamine (dioctadec-11-enoyl, n-C18:1) [cytosol] → ADP [cytosol] + H+ [cytosol] + Phosphatidylethanolamine (dioctadec-11-enoyl, n-C18:1) [periplasm] + Phosphate [cytosol]
   Genes: k141_28_11
   MetaNetX MNXR102459

93. Phosphoenolpyruvate phosphate antiporter periplasm
   Phosphoenolpyruvate [periplasm] + Phosphate [cytosol] → Phosphoenolpyruvate [cytosol] + Phosphate [periplasm]
   Genes: k141_19_74
   MetaNetX MNXR102490

94. N-Acetyl-D-glucosamine transport via PEP:Pyr PTS  (periplasm)
   N-Acetyl-D-glucosamine [periplasm] + Phosphoenolpyruvate [cytosol] → N-Acetyl-D-glucosamine 6-phosphate [cytosol] + Pyruvate [cytosol]
   Genes: k141_49_61 or (k141_49_61 and k141_49_62)
   MetaNetX MNXR95253

95. Cellobiose transport via PEPPyr PTS
   Cellobiose [extracellular space] + Phosphoenolpyruvate [cytosol] → 6-Phospho-beta-D-glucosyl-(1,4)-D-glucose [cytosol] + Pyruvate [cytosol]
   Genes: k141_49_62 or (k141_49_61 and k141_49_62)
   MetaNetX MNXR96586

96. Fructose transport via PEP:Pyr PTS (f6p generating) (periplasm)
   D-Fructose [periplasm] + Phosphoenolpyruvate [cytosol] → D-Fructose 6-phosphate [cytosol] + Pyruvate [cytosol]
   Genes: k141_49_61 or (k141_49_61 and k141_49_62)
   MetaNetX MNXR99662

97. D-fructose transport via PEP:Pyr PTS (periplasm)
   D-Fructose [periplasm] + Phosphoenolpyruvate [cytosol] → D-Fructose 1-phosphate [cytosol] + Pyruvate [cytosol]
   Genes: k141_49_62 or (k141_49_60 and k141_49_61) or (k141_49_60 and k141_49_61 and k141_49_62)
   MetaNetX MNXR99661

98. D-glucose transport via PEP:Pyr PTS (periplasm)
   D-Glucose [periplasm] + Phosphoenolpyruvate [cytosol] → D-Glucose 6-phosphate [cytosol] + Pyruvate [cytosol]
   Genes: k141_49_61 or (k141_49_61 and k141_49_62)
   MetaNetX MNXR100237

99. Mannitol transport via PEP:Pyr PTS (periplasm)
   D-Mannitol [periplasm] + Phosphoenolpyruvate [cytosol] → D-Mannitol 1-phosphate [cytosol] + Pyruvate [cytosol]
   Genes: (k141_49_60 and k141_49_61) or (k141_49_61 and k141_49_62) or (k141_49_60 and k141_49_61 and k141_49_62)
   MetaNetX MNXR101677

100. Phosphatidylglycerol transport via ABC system (n-C12:0, periplasm)
   ATP [cytosol] + H2O [cytosol] + Phosphatidylglycerol (didodecanoyl, n-C12:0) [cytosol] → ADP [cytosol] + H+ [cytosol] + Phosphatidylglycerol (didodecanoyl, n-C12:0) [periplasm] + Phosphate [cytosol]
   Genes: k141_28_11
   MetaNetX MNXR102516

101. Phosphatidylglycerol transport via ABC system (n-C14:0, periplasm)
   ATP [cytosol] + H2O [cytosol] + Phosphatidylglycerol (ditetradecanoyl, n-C14:0) [cytosol] → ADP [cytosol] + H+ [cytosol] + Phosphatidylglycerol (ditetradecanoyl, n-C14:0) [periplasm] + Phosphate [cytosol]
   Genes: k141_28_11
   MetaNetX MNXR102517

102. Phosphatidylglycerol transport via ABC system (n-C14:1, periplasm)
   ATP [cytosol] + H2O [cytosol] + Phosphatidylglycerol (ditetradec-7-enoyl, n-C14:1) [cytosol] → ADP [cytosol] + H+ [cytosol] + Phosphatidylglycerol (ditetradec-7-enoyl, n-C14:1) [periplasm] + Phosphate [cytosol]
   Genes: k141_28_11
   MetaNetX MNXR102518

103. Phosphatidylglycerol transport via ABC system (n-C16:0, periplasm)
   ATP [cytosol] + H2O [cytosol] + Phosphatidylglycerol (dihexadecanoyl, n-C16:0) [cytosol] → ADP [cytosol] + H+ [cytosol] + Phosphatidylglycerol (dihexadecanoyl, n-C16:0) [periplasm] + Phosphate [cytosol]
   Genes: k141_28_11
   MetaNetX MNXR102519

104. Phosphatidylglycerol transport via ABC system (n-C16:1, periplasm)
   ATP [cytosol] + H2O [cytosol] + Phosphatidylglycerol (dihexadec-9-enoyl, n-C16:1) [cytosol] → ADP [cytosol] + H+ [cytosol] + Phosphatidylglycerol (dihexadec-9-enoyl, n-C16:1) [periplasm] + Phosphate [cytosol]
   Genes: k141_28_11
   MetaNetX MNXR102520

105. Phosphatidylglycerol transport via ABC system (n-C18:0, periplasm)
   ATP [cytosol] + H2O [cytosol] + Phosphatidylglycerol (dioctadecanoyl, n-C18:0) [cytosol] → ADP [cytosol] + H+ [cytosol] + Phosphatidylglycerol (dioctadecanoyl, n-C18:0) [periplasm] + Phosphate [cytosol]
   Genes: k141_28_11
   MetaNetX MNXR102521

106. Phosphatidylglycerol transport via ABC system (n-C18:1, periplasm)
   ATP [cytosol] + H2O [cytosol] + Phosphatidylglycerol (dioctadec-11-enoyl, n-C18:1) [cytosol] → ADP [cytosol] + H+ [cytosol] + Phosphatidylglycerol (dioctadec-11-enoyl, n-C18:1) [periplasm] + Phosphate [cytosol]
   Genes: k141_28_11
   MetaNetX MNXR102524

107. Phosphatidylglycerophosphate transport via ABC system (n-C12:0, periplasm)
   ATP [cytosol] + H2O [cytosol] + Phosphatidylglycerophosphate (didodecanoyl, n-C12:0) [cytosol] → ADP [cytosol] + H+ [cytosol] + Phosphatidylglycerophosphate (didodecanoyl, n-C12:0) [periplasm] + Phosphate [cytosol]
   Genes: k141_28_11
   MetaNetX MNXR102550

108. Phosphatidylglycerophosphate transport via ABC system (n-C14:0, periplasm)
   ATP [cytosol] + H2O [cytosol] + Phosphatidylglycerophosphate (ditetradecanoyl, n-C14:0) [cytosol] → ADP [cytosol] + H+ [cytosol] + Phosphatidylglycerophosphate (ditetradecanoyl, n-C14:0) [periplasm] + Phosphate [cytosol]
   Genes: k141_28_11
   MetaNetX MNXR102551

109. Phosphatidylglycerophosphate transport via ABC system (n-C14:1, periplasm)
   ATP [cytosol] + H2O [cytosol] + Phosphatidylglycerophosphate (ditetradec-7-enoyl, n-C14:1) [cytosol] → ADP [cytosol] + H+ [cytosol] + Phosphatidylglycerophosphate (ditetradec-7-enoyl, n-C14:1) [periplasm] + Phosphate [cytosol]
   Genes: k141_28_11
   MetaNetX MNXR102552

110. Phosphatidylglycerophosphate transport via ABC system (n-C16:0, periplasm)
   ATP [cytosol] + H2O [cytosol] + Phosphatidylglycerophosphate (dihexadecanoyl, n-C16:0) [cytosol] → ADP [cytosol] + H+ [cytosol] + Phosphatidylglycerophosphate (dihexadecanoyl, n-C16:0) [periplasm] + Phosphate [cytosol]
   Genes: k141_28_11
   MetaNetX MNXR102553

111. Phosphatidylglycerophosphate transport via ABC system (n-C16:1, periplasm)
   ATP [cytosol] + H2O [cytosol] + Phosphatidylglycerophosphate (dihexadec-9-enoyl, n-C16:1) [cytosol] → ADP [cytosol] + H+ [cytosol] + Phosphatidylglycerophosphate (dihexadec-9-enoyl, n-C16:1) [periplasm] + Phosphate [cytosol]
   Genes: k141_28_11
   MetaNetX MNXR102554

112. Phosphatidylglycerophosphate transport via ABC system (n-C18:0, periplasm)
   ATP [cytosol] + H2O [cytosol] + Phosphatidylglycerophosphate (dioctadecanoyl, n-C18:0) [cytosol] → ADP [cytosol] + H+ [cytosol] + Phosphatidylglycerophosphate (dioctadecanoyl, n-C18:0) [periplasm] + Phosphate [cytosol]
   Genes: k141_28_11
   MetaNetX MNXR102555

113. Phosphatidylglycerophosphate transport via ABC system (n-C18:1, periplasm)
   ATP [cytosol] + H2O [cytosol] + Phosphatidylglycerophosphate (dioctadec-11-enoyl, n-C18:1) [cytosol] → ADP [cytosol] + H+ [cytosol] + Phosphatidylglycerophosphate (dioctadec-11-enoyl, n-C18:1) [periplasm] + Phosphate [cytosol]
   Genes: k141_28_11
   MetaNetX MNXR102558

114. Protoheme transport via ABC system  periplasm to cytosol
   ATP [cytosol] + H2O [cytosol] + Protoheme [periplasm] → ADP [cytosol] + H+ [cytosol] + Protoheme [cytosol] + Phosphate [cytosol]
   Genes: k141_38_13

115. Inorganic diphosphatase (one proton translocation) (periplasm), EC 3.6.1.1
   H2O [cytosol] + Diphosphate [cytosol] → H+ [periplasm] + 2 Phosphate [cytosol]
   Genes: k141_39_46
   Rhea 24576, 24577; KEGG R00004; MetaNetX MNXR100808

116. L-Prolinylglycine (Pro-Gly) transport via ABC system (periplasm)
   ATP [cytosol] + H2O [cytosol] + L-Prolinylglycine [periplasm] → ADP [cytosol] + H+ [cytosol] + Phosphate [cytosol] + L-Prolinylglycine [cytosol]
   Genes: k141_37_28
   MetaNetX MNXR103190

117. Putrescine transport via ABC system (periplasm), EC 3.6.3.31
   ATP [cytosol] + H2O [cytosol] + Putrescine [periplasm] → ADP [cytosol] + H+ [cytosol] + Phosphate [cytosol] + Putrescine [cytosol]
   Genes: k141_19_70 or k141_49_34
   Rhea 29995, 29996; MetaNetX MNXR103338

118. P methyltoluene passive diffusion
   P-methyltoluene [periplasm] → P-methyltoluene [cytosol]
   MetaNetX MNXR103388

119. L-rhamnose transport via proton symport (periplasm)
   H+ [periplasm] + L-Rhamnose [periplasm] → H+ [cytosol] + L-Rhamnose [cytosol]
   Genes: k141_36_26
   Rhea 29947, 29948; MetaNetX MNXR104041

120. Salmochelin S4 transport via ABC system periplasm
   ATP [cytosol] + H2O [cytosol] + Salmochelin-S4 [cytosol] → ADP [cytosol] + H+ [cytosol] + Phosphate [cytosol] + Salmochelin-S4 [periplasm]
   Genes: k141_28_11
   MetaNetX MNXR104260

121. Sulfite transport via ABC system (periplasm)
   ATP [cytosol] + H2O [cytosol] + Sulfite [periplasm] → ADP [cytosol] + H+ [cytosol] + Phosphate [cytosol] + Sulfite [cytosol]
   Genes: k141_37_28 or k141_39_202
   MetaNetX MNXR104458

122. Spermidine transport via ABC system (periplasm), EC 3.6.3.31
   ATP [cytosol] + H2O [cytosol] + Spermidine [periplasm] → ADP [cytosol] + H+ [cytosol] + Phosphate [cytosol] + Spermidine [cytosol]
   Genes: k141_49_34
   Rhea 29999, 30000; MetaNetX MNXR104494

123. Succinate transport via diffusion in (periplasm)
   Succinate [periplasm] ⇌ Succinate [cytosol]
   Genes: k141_72_6

124. Thymidine transport in via proton symport (periplasm)
   H+ [periplasm] + Thymidine [periplasm] → H+ [cytosol] + Thymidine [cytosol]
   Genes: k141_71_31
   Rhea 29955, 29956; MetaNetX MNXR104818

125. L-threonine transport via ABC system (periplasm)
   ATP [cytosol] + H2O [cytosol] + L-Threonine [periplasm] → ADP [cytosol] + H+ [cytosol] + Phosphate [cytosol] + L-Threonine [cytosol]
   Genes: k141_62_179 or k141_8_19 or (k141_62_179 and k141_8_19)
   MetaNetX MNXR104849

126. Trinitrotoluene transport via diffusion  periplasm to cytosol  irreversible
   2 4 6 Trinitrotoluene [periplasm] → 2 4 6 Trinitrotoluene [cytosol]

127. Toluene transport via diffusion
   Toluene [periplasm] → Toluene [cytosol]
   MetaNetX MNXR104917

128. Tetracycline transport
   H+ [periplasm] + Tetracycline [periplasm] → H+ [cytosol] + Tetracycline [cytosol]

129. Urea transport via facilitate diffusion (periplasm)
   Urea [periplasm] ⇌ Urea [cytosol]
   Rhea 32799, 32800; MetaNetX MNXR105156

130. Uridine transport in via proton symport (periplasm)
   H+ [periplasm] + Uridine [periplasm] → H+ [cytosol] + Uridine [cytosol]
   Genes: k141_71_31
   Rhea 29951, 29952; MetaNetX MNXR105166

131. L-valine transport via ABC system (periplasm)
   ATP [cytosol] + H2O [cytosol] + L-Valine [periplasm] → ADP [cytosol] + H+ [cytosol] + Phosphate [cytosol] + L-Valine [cytosol]
   Genes: k141_62_179 or k141_74_47 or k141_8_19 or (k141_19_66 and k141_8_19) or (k141_62_179 and k141_8_19)
   Rhea 29803, 29804; MetaNetX MNXR105187

132. Xanthosine transport via proton symport (periplasm)
   H+ [periplasm] + Xanthosine [periplasm] → H+ [cytosol] + Xanthosine [cytosol]
   Genes: k141_71_31
   Rhea 28939, 28940; MetaNetX MNXR105246

133. D-xylose transport in via proton symport (periplasm)
   H+ [periplasm] + D-Xylose [periplasm] → H+ [cytosol] + D-Xylose [cytosol]
   Genes: k141_61_125
   Rhea 28959, 28960; MetaNetX MNXR105271

134. Zinc transport out via antiport (periplasm)
   H+ [periplasm] + Potassium [periplasm] + Zinc [cytosol] → H+ [cytosol] + Potassium [cytosol] + Zinc [periplasm]
   Genes: k141_50_71 or k141_75_28 or (k141_31_209 and k141_50_71) or (k141_31_209 and k141_75_28)
   MetaNetX MNXR105279

135. L-arabinose transport via ABC system (periplasm), EC 3.6.3.17
   L-Arabinose [periplasm] + ATP [cytosol] + H2O [cytosol] → ADP [cytosol] + L-Arabinose [cytosol] + H+ [cytosol] + Phosphate [cytosol]
   Genes: k141_19_66
   MetaNetX MNXR95935

136. L-arabinose transport via proton antiport (periplasm)
   L-Arabinose [cytosol] + H+ [periplasm] → L-Arabinose [periplasm] + H+ [cytosol]
   Genes: k141_74_55
   MetaNetX MNXR95937

137. L-arabinose transport via proton symport (periplasm)
   L-Arabinose [periplasm] + H+ [periplasm] → L-Arabinose [cytosol] + H+ [cytosol]
   Genes: k141_53_19 or k141_61_125
   MetaNetX MNXR95936

138. Chromate transport via ABC system (periplasm)
   ATP [cytosol] + Chromate [periplasm] + H2O [cytosol] → ADP [cytosol] + Chromate [cytosol] + H+ [cytosol] + Phosphate [cytosol]
   Genes: k141_37_28 or k141_39_202
   MetaNetX MNXR96912

139. Chromate transport out via proton antiport (cytoplasm to periplasm)
   Chromate [cytosol] + H+ [periplasm] → Chromate [periplasm] + H+ [cytosol]
   Genes: k141_67_12 and k141_67_13
   MetaNetX MNXR96913

140. L-cysteine export via ABC system (cytoplasm to periplasm), EC 3.6.3.21
   ATP [cytosol] + L-Cysteine [cytosol] + H2O [cytosol] → ADP [cytosol] + L-Cysteine [periplasm] + H+ [cytosol] + Phosphate [cytosol]
   Genes: k141_28_11
   Rhea 29783, 29784; MetaNetX MNXR97026

141. L-cysteine uptake via ABC system (periplasm), EC 3.6.3.21
   ATP [cytosol] + L-Cysteine [periplasm] + H2O [cytosol] → ADP [cytosol] + L-Cysteine [cytosol] + H+ [cytosol] + Phosphate [cytosol]
   Genes: k141_42_130
   Rhea 29783, 29784; MetaNetX MNXR97025

142. L-cysteine export via facilitated transport
   L-Cysteine [cytosol] → L-Cysteine [periplasm]
   Genes: k141_39_208
   Rhea 29655, 29656; MetaNetX MNXR97029

143. D-arabinose transport via ABC system (periplasm)
   D Arabinose [periplasm] + ATP [cytosol] + H2O [cytosol] → ADP [cytosol] + D Arabinose [cytosol] + H+ [cytosol] + Phosphate [cytosol]
   Genes: k141_19_66
   MetaNetX MNXR95934

144. D-arabinose transport via proton antiport (periplasm)
   D Arabinose [cytosol] + H+ [periplasm] → D Arabinose [periplasm] + H+ [cytosol]
   Genes: k141_74_55
   MetaNetX MNXR97149

145. D-arabinose transport via proton symport (periplasm)
   D Arabinose [periplasm] + H+ [periplasm] → D Arabinose [cytosol] + H+ [cytosol]
   Genes: k141_53_19 or k141_61_125
   MetaNetX MNXR97148

146. Iron (II) transport via ABC system (GTP) (periplasm)
   Fe2+ [periplasm] + GTP [cytosol] + H2O [cytosol] → Fe2+ [cytosol] + GDP [cytosol] + H+ [cytosol] + Phosphate [cytosol]
   Genes: k141_49_44
   MetaNetX MNXR99502

147. Iron(II) transport out via antiport (periplasm)
   Fe2+ [cytosol] + H+ [periplasm] + Potassium [periplasm] → Fe2+ [periplasm] + H+ [cytosol] + Potassium [cytosol]
   Genes: k141_50_71 or k141_75_28 or (k141_31_209 and k141_50_71) or (k141_31_209 and k141_75_28)
   MetaNetX MNXR99507

148. Formate transport via proton symport (uptake only, periplasm)
   Formate [periplasm] + H+ [periplasm] → Formate [cytosol] + H+ [cytosol]
   Genes: k141_39_169
   MetaNetX MNXR99621

149. Formate transport via diffusion (cytoplasm to periplasm)
   Formate [cytosol] → Formate [periplasm]
   Genes: k141_39_169
   Rhea 29679, 29680; MetaNetX MNXR99620

150. Glycine betaine transport via ABC system (periplasm)
   ATP [cytosol] + Glycine betaine [periplasm] + H2O [cytosol] → ADP [cytosol] + Glycine betaine [cytosol] + H+ [cytosol] + Phosphate [cytosol]
   Genes: k141_42_62 or k141_49_34 or k141_8_19
   Rhea 32783, 32784; MetaNetX MNXR100314

151. Glycine betaine transport via proton antiport (periplasm)
   Glycine betaine [cytosol] + H+ [periplasm] → Glycine betaine [periplasm] + H+ [cytosol]

152. Melibiose transport in via symport (periplasm)
   H+ [periplasm] + Melibiose [periplasm] → H+ [cytosol] + Melibiose [cytosol]
   MetaNetX MNXR138587

153. Melibiose transport in via antiport (periplasm)
   H+ [periplasm] + Melibiose [cytosol] → H+ [cytosol] + Melibiose [periplasm]
   Genes: k141_74_55
   MetaNetX MNXR138588

Genes: k141_73_20, k141_19_74, k141_49_61, k141_49_62, k141_71_31, k141_37_28, k141_8_19, k141_62_179, k141_61_153, k141_19_66, k141_53_19, k141_61_125, k141_74_55, k141_49_34, k141_74_47, k141_72_6, k141_63_12, k141_50_71, k141_75_28, k141_31_209, k141_42_62, k141_39_202, k141_67_12, k141_67_13, k141_50_93, k141_62_142, k141_62_202, k141_28_11, k141_42_130, k141_39_208, k141_49_44, k141_39_169, k141_49_60, k141_73_38, k141_61_117, k141_61_118, k141_61_119, k141_49_47, k141_62_119, k141_36_26, k141_42_105, k141_52_31, k141_53_14, k141_38_13, k141_39_46, k141_19_70

Subsystem: Transport, Inner Membrane